AGORA2 Klebsiella pneumoniae subsp pneumoniae KPNIH12: Reactions with no subsystem
Organism: Klebsiella pneumoniae subsp pneumoniae KPNIH12
3 reactions.

reaction | equation | compartment | EC | gene rule | PMID
Formation of Tyraminium | H+ + NADPH + O2 + 2-phenylethanamine => H2O + NADP+ + Tyramine | cytoplasm | - | - | -
Formation of Dopamine | H+ + NADPH + O2 + Tyramine => Dopamine + H2O + NADP+ | cytoplasm | - | - | -
bio1 | 0.0030965 10-Formyltetrahydrofolate + 0.0030965 2-Demethylmenaquinone 8 + 0.0030965 5-Methyltetrahydrofolate + 0.0030965 acyl carrier protein + 0.025011 Peptidoglycan polymer (n subunits) + 0.0030965 Adenosylcobalamin + 0.42793 L-alanine + 0.0030965 S-Adenosyl-L-methionine + 0.2467 L-arginine + 0.20083 L-asparagine + 0.20083 L-aspartate + 40.1102 ATP + 0.0030965 calcium(2+) + 0.0030965 Chloride + 0.010648 cardiolipin (tetraoctadecanoyl, n-C18:0) + 0.010648 cardiolipin (14-methyl-hexadecanoyl, anteiso-C17) + 0.010648 cardiolipin (15-methyl-hexadecanoyl, iso-C17) + 0.0030965 CoA + 0.0030965 Co2+ + 0.025011 core oligosaccharide lipid A + 0.084104 CTP + 0.0030965 Cu2+ + 0.076147 L-cysteine + 0.013713 dATP + 0.018326 dCTP + 0.018326 dGTP + DNA replication + 0.02504 dTDP-L-rhamnose + 0.013713 dTTP + 0.0030965 FAD + 0.0030965 Fe2+ + 0.0030965 Fe3+ + 0.21909 L-glutamine + 0.21909 L-glutamate + 0.50987 Glycine + 0.0030965 Reduced glutathione + 0.13541 GTP + 35.5403 H2O + 0.079264 L-histidine + 0.2418 L-isoleucine + 0.0030965 potassium + 0.02504 KDO(2)-lipid IV(A) with laurate + 0.37539 L-leucine + 0.28544 L-lysine + 0.1278 L-methionine + 0.0030965 magnesium + 0.0030965 Mn2+ + 0.0030965 Menaquinone 8 + 0.0030965 NAD+ + 0.0030965 NADP+ + 0.010648 phosphatidylethanolamine (dioctadecanoyl, n-C18:0) + 0.010648 Phosphatidylethanolamine (14-methyl-hexadecanoyl, anteiso-C17) + 0.010648 Phosphatidylethanolamine (15-methyl-hexadecanoyl, iso-C17) + 0.010648 Phosphatidylglycerol (dioctadecanoyl, n-C18:0) + 0.010648 Phosphatidylglycerol (14-methyl-hexadecanoyl, anteiso-C17) + 0.010648 Phosphatidylglycerol (15-methyl-hexadecanoyl, iso-C17) + 0.15452 L-phenylalanine + 0.0030965 Protoheme + 0.18435 L-proline + Protein biosynthesis + 0.0030965 Putrescine + 0.0030965 Pyridoxal 5-phosphate + 0.0030965 Ubiquinone-8 + 0.0030965 Riboflavin + RNA transcription + 0.17946 L-serine + 0.0030965 Siroheme + 0.0030965 sulfate + 0.0030965 Spermidine + 0.0030965 5,6,7,8-Tetrahydrofolate + 0.0030965 Thiamine diphosphate + 0.21107 L-threonine + 0.047202 L-tryptophan + 0.12068 L-tyrosine + 0.025011 Undecaprenyl diphosphate + 0.090832 UTP + 0.35223 L-valine + 0.0030965 Zinc => 0.025011 Peptidoglycan polymer (n-1 subunits) + 40 ADP + 0.0030965 apoprotein + Produced biomass + 0.0030965 Cobinamide + 0.0030965 5,6-Dimethylbenzimidazole + 40 H+ + 39.9969 phosphate + 0.4846 Diphosphate | cytoplasm | - | - | -